One subsystem of SGB_010 (petemeng/metagenomics-best-practices), a genome-scale metabolic model of an organism or community that the file does not name: 11 reactions and 10 genes.

reaction | equation | compartment | EC | gene rule | PMID
(S)-malate:NAD+ oxidoreductase | NAD + L-Malate <=> H+ + NADH + Oxaloacetate | cytosol | 1.1.1.37 | SGB_010__k141_47662_6 | -
Succinate:CoA ligase (ADP-forming) | ATP + CoA + Succinate <=> Phosphate + ADP + Succinyl-CoA | cytosol | 6.2.1.5 | SGB_010__k141_21780_45 and SGB_010__k141_33110_32 | -
succinate-semialdehyde:NADP+ oxidoreductase (CoA-acylating) | H+ + NADPH + Succinyl-CoA <=> NADP + CoA + 4-Oxobutanoate | cytosol | 1.2.1.76 | SGB_010__k141_21780_50 or SGB_010__k141_30990_10 | -
Itaconate:CoA ligase (ADP-forming) | H+ + ATP + CoA + Itaconate <=> Phosphate + ADP + Itaconyl-CoA | cytosol | 6.2.1.5 | SGB_010__k141_21780_45 and SGB_010__k141_33110_32 | -
3-(3,5-Diiodo-4-hydroxyphenyl)lactate:NAD+ oxidoreductase | NAD + 3-(3,5-Diiodo-4-hydroxyphenyl)lactate <=> H+ + NADH + 3,5-Diiodo-4-hydroxyphenylpyruvate | cytosol | 1.1.1.37 | SGB_010__k141_47662_6 | -
ATP:pyruvate,water phosphotransferase | H2O + Pyruvate + ATP => Phosphate + 3 H+ + AMP + Phosphoenolpyruvate | cytosol | 2.7.9.2 | SGB_010__k141_7626_241 | -
Acetyl-CoA:acetyl-CoA C-acetyltransferase | 2 Acetyl-CoA <=> CoA + Acetoacetyl-CoA | cytosol | 2.3.1.9 | SGB_010__k141_19177_167 | -
butanoyl-CoA:acetyl-CoA C-butanoyltransferase | Acetyl-CoA + Butyryl-CoA <=> CoA + 3-Oxohexanoyl-CoA | cytosol | 2.3.1.9 | SGB_010__k141_19177_167 | -
pyruvate ferredoxin oxidoreductase | H+ + CO2 + Acetyl-CoA + 2 Reducedferredoxin <=> Pyruvate + CoA + 2 Oxidizedferredoxin | cytosol | 1.2.7.1 | SGB_010__k141_34457_20 and SGB_010__k141_34457_22 and SGB_010__k141_34457_23 | -
PDH2 | 2 H+ + Pyruvate + FMN + CoA => CO2 + Acetyl-CoA + FMNH2 | cytosol | 1.2.7.1 | SGB_010__k141_34457_20 and SGB_010__k141_34457_22 and SGB_010__k141_34457_23 | -
2-oxobutanoate:ferredoxin 2-oxidoreductase (CoA-propionylating) | CoA + 2-Oxobutyrate + 2 Oxidizedferredoxin => H+ + CO2 + Propionyl-CoA + 2 Reducedferredoxin | cytosol | 1.2.7.1 | SGB_010__k141_34457_20 and SGB_010__k141_34457_22 and SGB_010__k141_34457_23 | -

Subsystem: CARBOX-HYDROX-BUT-CYC